Ascorbate and aldarate metabolism in Timonella senegalensis JC301
Subsystem of 1095772.3 (emmamglass/ProbioticsAndWomensHealth), a genome-scale metabolic model of Timonella senegalensis JC301. It holds 4 reactions and 5 genes.
The model file names no subsystems; reactions are grouped by the subsystem or pathway that their identifiers have in BiGG, VMH, KEGG or MetaCyc, so a group may be only a fragment of its pathway.
The model names genes by KEGG entries, such as bri:FDF13_08190. These are probably homologs, not this organism's own genes.

1. L-Galactose:Nad+ 1-Oxidoreductase, EC 1.1.1.122, 1.1.1.316
   L-Galactose + NAD ⇌ L-Galactono-1,4-lactone + NADH + H+  (cytosol)
   Genes: bri:FDF13_08190 or mich:FJK98_14920 or ase:ACPL_4160

2. D-Glucuronolactone:NAD+ oxidoreductase, EC 1.2.1.3
   Glucurone + 2 H2O + NAD ⇌ D-Glucarate + NADH + 3 H+  (cytosol)
   Genes: nal:B005_4874

3. L-Gulono-1,4-Lactone:Oxygen 2-Oxidoreductase, EC 1.1.3.8
   L-Gulonolactone + O2 → L-xylo-Hexulonolactone + H2O2  (cytosol)
   Genes: riv:Riv7116_6302

4. rxn00449, EC 1.1.3.8
   L-Ascorbate + H+ ⇌ L-xylo-Hexulonolactone  (cytosol)
   Genes: riv:Riv7116_6302